The Consensus Genome-Scale Metabolic Model of Yeast (hongzhonglu/digital_cell_course): Transport [c, v]
Organism: Saccharomyces cerevisiae S288C
45 reactions and 16 genes.

1. taurcholate via ABC system
   ATP [cytoplasm] + H2O [cytoplasm] + taurocholic acid [cytoplasm] => ADP [cytoplasm] + H+ [cytoplasm] + phosphate [cytoplasm] + taurocholic acid [vacuole]
   Genes: YBT1 [YLL048C]
   Evidence: PMID 9182565

2. glycogen vacuolar 'transport' via autophagy
   glycogen [cytoplasm] => glycogen [vacuole]
   Evidence: PMID 11486014

3. L-arganine transport
   H+ [vacuole] + L-arginine [cytoplasm] => H+ [cytoplasm] + L-arginine [vacuole]
   Genes: YPQ1 [YOL092W] or VBA2 [YBR293W]
   Evidence: PMID 15572352

4. L-aspartate transport
   H+ [vacuole] + L-aspartate [vacuole] => H+ [cytoplasm] + L-aspartate [cytoplasm]
   Genes: AVT6 [YER119C]
   Evidence: PMID 11274162

5. L-glutamate transport
   H+ [vacuole] + L-glutamate [vacuole] => H+ [cytoplasm] + L-glutamate [cytoplasm]
   Genes: AVT6 [YER119C]
   Evidence: PMID 11274162

6. L-histidine transport, vacuolar
   H+ [vacuole] + L-histidine [cytoplasm] => H+ [cytoplasm] + L-histidine [vacuole]
   Genes: YPQ1 [YOL092W] or VBA2 [YBR293W] or VBA3 [YCL069W] or VBA1 [YMR088C]
   Evidence: PMID 15572352

7. L-lysine transport
   H+ [vacuole] + L-lysine [cytoplasm] => H+ [cytoplasm] + L-lysine [vacuole]
   Genes: YPQ1 [YOL092W] or VBA2 [YBR293W] or VBA3 [YCL069W] or VBA1 [YMR088C]
   Evidence: PMID 15572352

8. putrescine transport
   H+ [vacuole] + putrescine [cytoplasm] <=> H+ [cytoplasm] + putrescine [vacuole]
   Genes: TPO1 [YLL028W] or TPO4 [YOR273C]
   Evidence: PMID 11171066

9. spermidine transport
   H+ [vacuole] + spermidine [cytoplasm] <=> H+ [cytoplasm] + spermidine [vacuole]
   Genes: TPO1 [YLL028W] or TPO4 [YOR273C]
   Evidence: PMID 11171066

10. spermine transport
   H+ [vacuole] + spermine [cytoplasm] <=> H+ [cytoplasm] + spermine [vacuole]
   Genes: TPO2 [YGR138C] or TPO1 [YLL028W] or TPO4 [YOR273C] or TPO3 [YPR156C]
   Evidence: PMID 11171066

11. H+ diffusion
   H+ [cytoplasm] <=> H+ [vacuole]

12. phosphate transport
   phosphate [cytoplasm] <=> phosphate [vacuole]
   Genes: PHO91 [YNR013C]

13. trehalose vacuolar transport
   trehalose [cytoplasm] <=> trehalose [vacuole]

14. water diffusion
   H2O [cytoplasm] <=> H2O [vacuole]

15. Vacuolar cation-chloride cotransporter 1 (Vacuolar homolog of CCC family protein 1), EC 3.6.3.7
   sodium [vacuole] + potassium [vacuole] + chloride [vacuole] <=> potassium [cytoplasm] + sodium [cytoplasm] + chloride [cytoplasm]
   Genes: VHC1 [YBR235W]
   Note: added after new annotation (PR #142)

16. Calcium-transporting ATPase 2 (EC 3.6.3.8) (Vacuolar Ca(2+)-ATPase)
   H2O [vacuole] + Ca(2+) [cytoplasm] + ATP [vacuole] => H+ [vacuole] + phosphate [vacuole] + Ca(2+) [vacuole] + ADP [vacuole]
   Genes: PMC1 [YGL006W]
   Note: added after new annotation (PR #142)

17. L-alanyl-L-glutamate transport in via proton symport
   H+ [cytoplasm] + Ala-Glu [cytoplasm] <=> H+ [vacuole] + Ala-Glu [vacuole]
   Note: added after the Biolog update (PR #149); rhea:35131;Ala-Glu_N Source

18. Ala-Thr transport via proton symport
   H+ [cytoplasm] + Ala-Thr [cytoplasm] <=> H+ [vacuole] + Ala-Thr [vacuole]
   Note: added after the Biolog update (PR #149); Ala-Thr_N Source

19. Gly-Met transport via proton symport
   H+ [cytoplasm] + Gly-Met [cytoplasm] <=> H+ [vacuole] + Gly-Met [vacuole]
   Note: added after the Biolog update (PR #149); seed:rxn12552;Gly-Met_N Source

20. Gly-Gln transport via proton symport
   H+ [cytoplasm] + Gly-Gln [cytoplasm] <=> H+ [vacuole] + Gly-Gln [vacuole]
   Note: added after the Biolog update (PR #149); seed:rxn12555;Gly-Gln_N Source

21. Ala-Gln transport via proton symport
   H+ [cytoplasm] + Ala-Gln [cytoplasm] <=> H+ [vacuole] + Ala-Gln [vacuole]
   Note: added after the Biolog update (PR #149); seed:rxn12568;Ala-Gln_N Source

22. Ala-His transport via proton symport
   H+ [cytoplasm] + Ala-His [cytoplasm] <=> H+ [vacuole] + Ala-His [vacuole]
   Note: added after the Biolog update (PR #149); seed:rxn12594;Ala-His_N Source

23. ala-L-asp-L transport via proton symport
   H+ [cytoplasm] + Ala-Asp [cytoplasm] <=> H+ [vacuole] + Ala-Asp [vacuole]
   Note: added after the Biolog update (PR #149); seed:rxn12628;Ala-Asp_N Source

24. Gly-Glu transport via proton symport (cytosol to vacuole)
   H+ [cytoplasm] + Gly-Glu [cytoplasm] <=> H+ [vacuole] + Gly-Glu [vacuole]
   Note: added after the Biolog update (PR #149); Gly-Glu_N Source

25. L-methionine transport, vacuoluar
   L-methionine [cytoplasm] <=> L-methionine [vacuole]
   Note: added after the Biolog update (PR #149); L-methionine_N Source

26. L-threonine transport, vacuoluar
   L-threonine [cytoplasm] <=> L-threonine [vacuole]
   Note: added after the Biolog update (PR #149); L-threonine_N Source

27. Met-Ala transport via proton symport (cytosol to vacuole)
   H+ [cytoplasm] + Met-Ala [cytoplasm] <=> H+ [vacuole] + Met-Ala [vacuole]
   Note: added after the Biolog update (PR #149); Met-Ala_N Source

28. Ala-Leu transport via proton symport (cytosol to vacuole)
   H+ [cytoplasm] + Ala-Leu [cytoplasm] <=> H+ [vacuole] + Ala-Leu [vacuole]
   Note: added after the Biolog update (PR #149); Ala-Leu_N Source

29. L-alanylglycine transport via proton antiport
   H+ [cytoplasm] + Ala-Gly [cytoplasm] <=> H+ [vacuole] + Ala-Gly [vacuole]
   Note: added after the Biolog update (PR #149); seed:rxn12625;Ala-Gly_N Source

30. Gly-Asn transport via proton symport
   H+ [cytoplasm] + Gly-Asn [cytoplasm] <=> H+ [vacuole] + Gly-Asn [vacuole]
   Note: added after the Biolog update (PR #149); Gly-Asn_N Source

31. L-alanine transport in via proton symport
   H+ [cytoplasm] + L-alanine [cytoplasm] <=> H+ [vacuole] + L-alanine [vacuole]
   Note: added after the Biolog update (PR #149); rhea:29443;L-alanine_N Source

32. Glycine transport (vacuole)
   H+ [cytoplasm] + L-glycine [cytoplasm] <=> H+ [vacuole] + L-glycine [vacuole]
   Note: added after the Biolog update (PR #149); rhea:28899;L-glycine_N Source

33. ATP transport, EC 2.7.4.6
   ATP [cytoplasm] + ADP [vacuole] <=> ADP [cytoplasm] + ATP [vacuole]
   Note: added after Gapfilling (PR #185); rhea:34999; unknown transporter

34. D-mannose 6-phosphate transport
   D-mannose 6-phosphate [cytoplasm] <=> D-mannose 6-phosphate [vacuole]
   Note: added after Gapfilling (PR #185); seed:rxn08880; unknown transporter

35. polyphosphate transport, v-c
   H+ [vacuole] + polyphosphate [vacuole] <=> H+ [cytoplasm] + polyphosphate [cytoplasm]
   Note: Volatile esters and polyphosphate curation (PR #337)

36. L-asparagine transport
   H+ [vacuole] + L-asparagine [cytoplasm] => H+ [cytoplasm] + L-asparagine [vacuole]
   Genes: AVT1 [YJR001W]
   Evidence: PMID 11274162

37. L-aspartate transport
   H+ [vacuole] + L-asparagine [vacuole] => H+ [cytoplasm] + L-asparagine [cytoplasm]
   Genes: AVT3 [YKL146W] or AVT4 [YNL101W]
   Evidence: PMID 11274162

38. L-glutamine transport
   H+ [vacuole] + L-glutamine [cytoplasm] => H+ [cytoplasm] + L-glutamine [vacuole]
   Genes: AVT1 [YJR001W]
   Evidence: PMID 11274162

39. L-glutamine transport
   H+ [vacuole] + L-glutamine [vacuole] => H+ [cytoplasm] + L-glutamine [cytoplasm]
   Genes: AVT3 [YKL146W] or AVT4 [YNL101W]
   Evidence: PMID 11274162

40. L-isoleucine transport
   H+ [vacuole] + L-isoleucine [cytoplasm] => H+ [cytoplasm] + L-isoleucine [vacuole]
   Genes: AVT1 [YJR001W]
   Evidence: PMID 11274162

41. L-isoleucine transport
   H+ [vacuole] + L-isoleucine [vacuole] => H+ [cytoplasm] + L-isoleucine [cytoplasm]
   Genes: AVT3 [YKL146W] or AVT4 [YNL101W]
   Evidence: PMID 11274162

42. L-leucine transport, vacuoluar
   H+ [vacuole] + L-leucine [cytoplasm] => H+ [cytoplasm] + L-leucine [vacuole]
   Genes: AVT1 [YJR001W]
   Evidence: PMID 11274162

43. L-leucine transport, vacuoluar
   H+ [vacuole] + L-leucine [vacuole] => H+ [cytoplasm] + L-leucine [cytoplasm]
   Genes: AVT3 [YKL146W] or AVT4 [YNL101W]
   Evidence: PMID 11274162

44. L-tyrosine transport
   H+ [vacuole] + L-tyrosine [cytoplasm] => H+ [cytoplasm] + L-tyrosine [vacuole]
   Genes: VBA2 [YBR293W] or AVT1 [YJR001W]
   Evidence: PMID 15572352

45. L-tyrosine transport
   H+ [vacuole] + L-tyrosine [vacuole] => H+ [cytoplasm] + L-tyrosine [cytoplasm]
   Genes: AVT3 [YKL146W] or AVT4 [YNL101W]
   Evidence: PMID 11274162

Genes: YBT1, YPQ1, VBA2, AVT1, AVT3, AVT4, AVT6, VBA3, VBA1, TPO1, TPO4, TPO2, TPO3, PHO91, VHC1, PMC1